# Two-component system - Enterobacteriaceae bacterium ENNIH2
KEGG pathway ebc02020
Organism: Enterobacteriaceae bacterium ENNIH2 (Prokaryotes > Bacteria > Enterobacteria > unclassified Enterobacteriaceae)
Projected from a reference pathway through KEGG orthologs, so not all of it need apply to this organism.
Class: Environmental Information Processing > Signal transduction

Two-component signal transduction systems enable bacteria to sense, respond, and adapt to changes in their environment or in their intracellular state. Each two-component system consists of a sensor protein-histidine kinase (HK) and a response regulator (RR). In the prototypical two-component pathway, the sensor HK phosphorylates its own conserved His residue in response to a signal(s) in the environment. Subsequently, the phosphoryl group of HK is transferred onto a specific Asp residue on the RR. The activated RR can then effect changes in cellular physiology, often by regulating gene expression. Two-component pathways thus often enable cells to sense and respond to stimuli by inducing changes in transcription.

[Interactions and regulation (reference wiring, genes placed by orthology)]
  Orthophosphate is linked to phoR (relation type not given).
  phoR activates phoB by phosphorylation.
  phoB induces expression of C2U52_30985 [ALP].
  Nitrate/Nitrite is linked to C2U52_24285 [narX] and C2U52_16205 [narQ] (relation type not given).
  C2U52_24285 [narX] activates C2U52_24290 [narL] by phosphorylation.
  C2U52_24290 [narL] represses expression of C2U52_05020 [frdA], C2U52_05025 [frdB], C2U52_05030 [frdC] and C2U52_05035 [frdD].
  C2U52_24290 [narL] induces expression of C2U52_24275 [narG], narH, narJ, narI, fdnG, fdxH and C2U52_21535 [fdnI]/C2U52_23215 [fdnI].
  C2U52_16205 [narQ] activates C2U52_24290 [narL] by phosphorylation.
  Magnesium cation is linked to C2U52_20135 [phoQ] (relation type not given).
  C2U52_20135 [phoQ] activates C2U52_20140 [phoP] by phosphorylation.
  Polymyxin B is linked to C2U52_20135 [phoQ] (relation type not given).
  Potassium cation is linked to C2U52_10190 [envZ] (relation type not given).
  C2U52_10190 [envZ] activates C2U52_10185 [ompR] by phosphorylation.
  C2U52_10185 [ompR] induces expression of C2U52_19390 [ompF]/C2U52_27430 [ompF].
  D-Glucose 6-phosphate is linked to C2U52_31080 [uhpC] (relation type not given).
  L-Fucose is linked to C2U52_31075 [fusK] (relation type not given).
  C2U52_31075 [fusK] activates C2U52_31070 [fusR] by phosphorylation.
  C2U52_21310 [rstB] activates C2U52_21315 [rstA] by phosphorylation.
  C2U52_07685 [cpxA] activates C2U52_07680 [cpxR] by phosphorylation.
  C2U52_07680 [cpxR] induces expression of C2U52_02590 [degP] and C2U52_11640 [mzrA].
  C2U52_11640 [mzrA] activates C2U52_10190 [envZ].
  C2U52_03475 [creC] activates C2U52_03480 [creB] by phosphorylation.
  D-Glucose is linked to the complex of C2U52_17675 [rcsC] + C2U52_02425 [rcsF] (relation type not given).
  The complex of C2U52_17675 [rcsC] + C2U52_02425 [rcsF] activates C2U52_17685 [rcsD] by phosphorylation.
  C2U52_17685 [rcsD] activates the complex of C2U52_19440 [rcsA] + C2U52_17680 [rcsB] by phosphorylation.
  C2U52_19590 [sdiA] activates C2U52_19600 [uvrY].
  csrA induces expression of C2U52_14305 [barA].
  C2U52_14305 [barA] activates C2U52_19600 [uvrY] by phosphorylation.
  Fe3+ is linked to C2U52_28365 [basS] (relation type not given).
  C2U52_28365 [basS] activates C2U52_28360 [basR] by phosphorylation.
  C2U52_28360 [basR] induces expression of C2U52_29960 [arnB].
  Copper is linked to C2U52_00785 [cusS]/C2U52_01645 [cusS]/C2U52_29895 [cusS] (relation type not given).
  C2U52_00785 [cusS]/C2U52_01645 [cusS]/C2U52_29895 [cusS] activates C2U52_00780 [cusR]/C2U52_01650 [cusR]/C2U52_29890 [cusR] by phosphorylation.
  C2U52_00780 [cusR]/C2U52_01650 [cusR]/C2U52_29890 [cusR] induces expression of C2U52_00775 [cusC], C2U52_00770 [cusF]/C2U52_29045 [cusF], C2U52_00765 [cusB]/C2U52_29035 [cusB] and C2U52_00760 [cusA]/C2U52_29030 [cusA].
  C2U52_18240 [baeS] activates C2U52_18235 [baeR] by phosphorylation.
  C2U52_18235 [baeR] induces expression of C2U52_18245 [mdtD] and C2U52_16200 [acrD].
  C2U52_18235 [baeR] represses expression of C2U52_18260 [mdtA], C2U52_18255 [mdtB] and C2U52_18250 [mdtC].
  Potassium cation activates C2U52_28730 [kdpD].
  C2U52_28730 [kdpD] activates C2U52_28735 [kdpE] by phosphorylation.
  C2U52_28735 [kdpE] induces expression of C2U52_28715 [kdpA], kdpB, C2U52_28725 [kdpC] and C2U52_28710 [kdpF].
  Ubiquinone/Menaquinone/2-Demethylmenaquinone inhibits C2U52_11230 [arcB].
  C2U52_11230 [arcB] activates C2U52_03465 [arcA] by phosphorylation.
  C2U52_02570 [glnD] activates C2U52_15780 [glnB].
  C2U52_15780 [glnB] activates C2U52_07980 [glnL].
  C2U52_07980 [glnL] activates C2U52_07985 [glnG] by phosphorylation.
  C2U52_07985 [glnG] induces expression of glnA.
  Zinc cation/Lead is linked to C2U52_06650 [zraS] (relation type not given).
  C2U52_06650 [zraS] activates C2U52_06645 [zraR] by phosphorylation.
  C2U52_06645 [zraR] induces expression of C2U52_06655 [zraP].
  Nitrogen is linked to C2U52_07980 [glnL] (relation type not given).
  qseE activates the complex of C2U52_15775 [glrR] + C2U52_11265 [rpoN] by phosphorylation.
  The complex of C2U52_26585 [cheA] + C2U52_11825 [aer] group (C2U52_11825 [aer], C2U52_13855 [aer], C2U52_23160 [aer], C2U52_22535 [tsr], C2U52_03750 [tsr], C2U52_04590 [tsr], C2U52_30065 [tar], C2U52_21600 [tar], C2U52_24850 [tar], C2U52_11830 [tar], C2U52_26545 [tar], C2U52_23390 [tar], C2U52_23645 [trg], C2U52_26540 [tap], C2U52_04830 [mcp], C2U52_12515 [mcp], C2U52_09765 [mcp], C2U52_22635 [mcp], C2U52_20160 [mcp], C2U52_01730 [mcp], C2U52_29910 [mcp], C2U52_29940 [mcp], C2U52_30180 [mcp], C2U52_21395 [mcp], C2U52_24340 [mcp]) + C2U52_26580 [cheW] activates C2U52_26525 [cheY], C2U52_26530 [cheB] and C2U52_17535 [cheV] by phosphorylation.
  C2U52_26530 [cheB] inhibits C2U52_11825 [aer] group by demethylation.
  C2U52_26535 [cheR] activates C2U52_11825 [aer] group by methylation.
  Citrate is linked to C2U52_13365 [dpiB] (relation type not given).
  C2U52_13365 [dpiB] activates dpiA by phosphorylation.
  dpiA induces expression of citC, citD, citE, citF, citX and citG.
  Fumarate is linked to C2U52_25010 [dcuS] (relation type not given).
  C2U52_25010 [dcuS] activates C2U52_25015 [dcuR] by phosphorylation.
  C2U52_25015 [dcuR] induces expression of C2U52_26660 [dcuB].
  Tetrathionate is linked to C2U52_16685 [ttrS] (relation type not given).
  C2U52_16685 [ttrS] activates C2U52_16680 [ttrR] by phosphorylation.
  C2U52_16680 [ttrR] induces expression of C2U52_16700 [ttrA], C2U52_16690 [ttrB] and C2U52_16695 [ttrC].
  C2U52_19830 [flgM] inhibits fliA.

[Genes]
  phoR (C2U52_30910): two-component system sensor histidine kinase PhoR [K07636; EC 2.7.13.3]
  phoB (C2U52_30915): phosphate regulon transcriptional regulatory protein PhoB [K07657]
  C2U52_30985: alkaline phosphatase [K01077; EC 3.1.3.1]
  C2U52_08210: phosphate ABC transporter substrate-binding protein PstS [K02040]
  C2U52_20135: two-component system sensor histidine kinase PhoQ [K07637; EC 2.7.13.3]
  C2U52_20140: two-component system response regulator PhoP [K07660]
  C2U52_10190: two-component system sensor histidine kinase EnvZ [K07638; EC 2.7.13.3]
  C2U52_10185: DNA-binding response regulator [K07659]
  C2U52_19390: porin [K09476]
  C2U52_27430: phosphoporin PhoE [K09476]
  C2U52_07685: two-component system sensor histidine kinase CpxA [K07640; EC 2.7.13.3]
  C2U52_07680: DNA-binding response regulator [K07662]
  C2U52_11640: EnvZ/OmpR regulon moderator [K25864]
  C2U52_21310: two-component system sensor histidine kinase RstB [K07639; EC 2.7.13.3]
  C2U52_21315: two-component system response regulator RstA [K07661]
  C2U52_02590: serine endoprotease DegP [K04771; EC 3.4.21.107]
  C2U52_03475: two-component system sensor histidine kinase CreC [K07641; EC 2.7.13.3]
  C2U52_03480: two-component system response regulator CreB [K07663]
  C2U52_18240: two-component system sensor histidine kinase BaeA [K07642; EC 2.7.13.3]
  C2U52_18235: two-component system response regulator BaeR [K07664]
  C2U52_18260: multidrug transporter subunit MdtA [K07799]
  C2U52_18255: multidrug transporter subunit MdtB [K07788]
  C2U52_18250: multidrug transporter subunit MdtC [K07789]
  C2U52_18245: multidrug transporter subunit MdtD [K18326]
  C2U52_16200: aminoglycoside/multidrug transporter subunit AcrD [K18324]
  C2U52_28365: two-component system sensor histidine kinase BasS [K07643; EC 2.7.13.3]
  C2U52_28360: two-component system response regulator BasR [K07771]
  C2U52_29960: UDP-4-amino-4-deoxy-L-arabinose aminotransferase [K07806; EC 2.6.1.87]
  C2U52_00785: two-component sensor histidine kinase [K07644; EC 2.7.13.3]
  C2U52_01645: two-component sensor histidine kinase [K07644; EC 2.7.13.3]
  C2U52_29895: two-component sensor histidine kinase [K07644; EC 2.7.13.3]
  C2U52_00780: DNA-binding response regulator [K07665]
  C2U52_01650: DNA-binding response regulator [K07665]
  C2U52_29890: DNA-binding response regulator [K07665]
  C2U52_00775: hypothetical protein [K07796]
  C2U52_00770: copper ABC transporter substrate-binding protein [K07810]
  C2U52_29045: copper-binding protein [K07810]
  C2U52_00765: efflux RND transporter periplasmic adaptor subunit [K07798]
  C2U52_29035: efflux RND transporter periplasmic adaptor subunit [K07798]
  C2U52_00760: CusA/CzcA family heavy metal efflux RND transporter [K07787]
  C2U52_29030: CusA/CzcA family heavy metal efflux RND transporter [K07787]
  C2U52_22015: hypothetical protein [K02403]
  C2U52_26610: flagellar transcriptional regulator FlhD [K02403]
  C2U52_26605: flagellar transcriptional regulator FlhC [K02402]
  C2U52_19550: flagellin FliC [K02406]
  fliA (C2U52_19560): RNA polymerase sigma factor FliA [K02405]
  motA (C2U52_26595): flagellar motor stator protein MotA [K02556]
  C2U52_28730: two-component system sensor histidine kinase KdbD [K07646; EC 2.7.13.3]
  C2U52_28735: two-component system response regulator KdpE [K07667]
  C2U52_28715: potassium-transporting ATPase subunit KdpA [K01546]
  kdpB (C2U52_28720): K(+)-transporting ATPase subunit B [K01547; EC 7.2.2.6]
  C2U52_28725: potassium-transporting ATPase subunit C [K01548]
  C2U52_28710: potassium-transporting ATPase subunit F [K01545]
  C2U52_11230: aerobic respiration two-component sensor histidine kinase ArcB [K07648; EC 2.7.13.3]
  C2U52_03465: two-component system response regulator ArcA [K07773]
  C2U52_08300: chromosomal replication initiator protein DnaA [K02313]
  C2U52_30170: D-alanine--poly(phosphoribitol) ligase [K03367; EC 6.1.1.13]
  C2U52_30165: membrane-bound O-acyltransferase [K03739]
  C2U52_30175: acyl carrier protein [K14188; EC 6.1.1.13]
  C2U52_30160: DltD [K03740]
  C2U52_29520: TonB-dependent siderophore receptor [K19611]
  C2U52_13365: sensor histidine kinase [K07700; EC 2.7.13.3]
  dpiA (C2U52_13360): response regulator [K07702]
  citC (C2U52_13380): [citrate (pro-3S)-lyase] ligase [K01910; EC 6.2.1.22]
  citD (C2U52_13385): citrate lyase acyl carrier protein [K01646]
  citE (C2U52_13390): citrate (pro-3S)-lyase subunit beta [K01644; EC 4.1.3.34]
  citF (C2U52_30130): citrate lyase subunit alpha [K01643; EC 2.8.3.10]
  citF (C2U52_13395): citrate lyase subunit alpha [K01643; EC 2.8.3.10]
  citX (C2U52_30135): citrate lyase holo-[acyl-carrier protein] synthase [K05964; EC 2.7.7.61]
  citX (C2U52_13400): citrate lyase holo-[acyl-carrier protein] synthase [K05964; EC 2.7.7.61]
  citG (C2U52_30140): triphosphoribosyl-dephospho-CoA synthase CitG [K05966; EC 2.4.2.52]
  citG (C2U52_13405): triphosphoribosyl-dephospho-CoA synthase CitG [K05966; EC 2.4.2.52]
  C2U52_25010: two-component system sensor histidine kinase DcuS [K07701; EC 2.7.13.3]
  C2U52_25015: two-component system response regulator DcuR [K07703]
  C2U52_26660: anaerobic C4-dicarboxylate transporter [K07792]
  C2U52_25045: NAD-dependent malic enzyme [K00027; EC 1.1.1.38]
  C2U52_23175: NAD-dependent malic enzyme [K00027; EC 1.1.1.38]
  C2U52_24285: nitrate/nitrite two-component system sensor histidine kinase NarX [K07673; EC 2.7.13.3]
  C2U52_24290: two-component system response regulator NarL [K07684]
  C2U52_16205: nitrate/nitrite two-component system sensor histidine kinase NarQ [K07674; EC 2.7.13.3]
  C2U52_24275: nitrate reductase subunit alpha [K00370; EC 1.7.5.1, 1.7.99.-]
  narH (C2U52_24270): nitrate reductase subunit beta [K00371; EC 1.7.5.1, 1.7.99.-]
  narI (C2U52_24260): respiratory nitrate reductase subunit gamma [K00374; EC 1.7.5.1, 1.7.99.-]
  narJ (C2U52_24265): nitrate reductase molybdenum cofactor assembly chaperone [K00373]
  fdnG (C2U52_21525): formate dehydrogenase-N subunit alpha [K08348; EC 1.17.5.3]
  fdnG (C2U52_23225): formate dehydrogenase-N subunit alpha [K08348; EC 1.17.5.3]
  fdxH (C2U52_21530): formate dehydrogenase subunit beta [K08349]
  fdxH (C2U52_23220): formate dehydrogenase subunit beta [K08349]
  C2U52_21535: formate dehydrogenase subunit gamma [K08350]
  C2U52_23215: formate dehydrogenase subunit gamma [K08350]
  C2U52_05020: fumarate reductase (quinol) flavoprotein subunit [K00244; EC 1.3.5.1]
  C2U52_05025: succinate dehydrogenase/fumarate reductase iron-sulfur subunit [K00245; EC 1.3.5.1]
  C2U52_05030: fumarate reductase subunit FrdC [K00246]
  C2U52_05035: fumarate reductase subunit FrdD [K00247]
  C2U52_31080: MFS transporter family glucose-6-phosphate receptor UhpC [K07783]
  C2U52_31075: MASE1 sensor histidine kinase [K20263; EC 2.7.13.3]
  C2U52_31070: DNA-binding response regulator [K20264]
  C2U52_02425: Rcs stress response system protein RcsF [K06080]
  C2U52_17675: two-component system sensor histidine kinase RcsC [K07677; EC 2.7.13.3]
  C2U52_17685: phosphotransferase RcsD [K07676; EC 2.7.13.3]
  C2U52_19440: transcriptional regulator RcsA [K07781]
  C2U52_17680: transcriptional regulator RcsB [K07687]
  C2U52_14305: two-component sensor histidine kinase BarA [K07678; EC 2.7.13.3]
  C2U52_19600: two-component system response regulator UvrY [K07689]
  C2U52_19590: transcriptional regulator SdiA [K07782]
  csrA (C2U52_14765): carbon storage regulator [K03563]
  C2U52_26550: fimbrial protein [K27078]
  C2U52_26575: SCPU domain-containing protein [K27078]
  C2U52_26570: polyketide synthase [K27078]
  C2U52_26565: SCPU domain-containing protein [K27078]
  C2U52_26560: molecular chaperone [K07346]
  C2U52_26555: fimbrial assembly protein [K07347]
  C2U52_29870: fimbrial biogenesis outer membrane usher protein [K07347]
  C2U52_02570: bifunctional uridylyltransferase/uridylyl-removing protein GlnD [K00990; EC 2.7.7.59]
  C2U52_15780: nitrogen regulatory protein P-II [K04751]
  C2U52_07980: nitrogen regulation protein NR(II) [K07708; EC 2.7.13.3]
  C2U52_07985: nitrogen regulation protein NR(I) [K07712]
  glnA (C2U52_07975): glutamate--ammonia ligase [K01915; EC 6.3.1.2]
  nifA (C2U52_22655): nif-specific transcriptional activator NifA [K02584]
  C2U52_06650: two-component system sensor histidine kinase ZraS [K07709; EC 2.7.13.3]
  C2U52_06645: two-component system response regulator ZraR [K07713]
  C2U52_06655: zinc resistance-associated protein ZraP [K07803]
  C2U52_22875: acetyl-CoA C-acyltransferase [K00626; EC 2.3.1.9]
  C2U52_13990: acetyl-CoA C-acetyltransferase [K00626; EC 2.3.1.9]
  C2U52_09445: dicarboxylate/amino acid:cation symporter [K11103]
  C2U52_11265: RNA polymerase factor sigma-54 [K03092]
  qseE (C2U52_15765): two component system sensor histidine kinase QseE/GlrK [K07711; EC 2.7.13.3]
  C2U52_15775: two-component system response regulator GlrR [K07715]
  C2U52_12525: hydrogenase 2 small subunit [K06282; EC 1.12.99.6]
  C2U52_12540: hydrogenase 2 large subunit [K06281; EC 1.12.99.6]
  C2U52_26535: protein-glutamate O-methyltransferase CheR [K00575; EC 2.1.1.80]
  C2U52_04830: methyl-accepting chemotaxis protein [K03406]
  C2U52_12515: methyl-accepting chemotaxis protein [K03406]
  C2U52_09765: chemotaxis protein [K03406]
  C2U52_22635: methyl-accepting chemotaxis protein [K03406]
  C2U52_20160: chemotaxis protein [K03406]
  C2U52_01730: methyl-accepting chemotaxis protein [K03406]
  C2U52_29910: methyl-accepting chemotaxis protein [K03406]
  C2U52_29940: methyl-accepting chemotaxis protein [K03406]
  C2U52_30180: chemotaxis protein [K03406]
  C2U52_21395: methyl-accepting chemotaxis protein II [K03406]
  C2U52_24340: chemotaxis protein [K03406]
  C2U52_22535: methyl-accepting chemotaxis protein [K05874]
  C2U52_03750: HAMP domain-containing protein [K05874]
  C2U52_04590: methyl-accepting chemotaxis protein [K05874]
  C2U52_30065: HAMP domain-containing protein [K05875]
  C2U52_21600: HAMP domain-containing protein [K05875]
  C2U52_24850: HAMP domain-containing protein [K05875]
  C2U52_11830: methyl-accepting chemotaxis protein [K05875]
  C2U52_26545: methyl-accepting chemotaxis protein II [K05875]
  C2U52_23390: HAMP domain-containing protein [K05875]
  C2U52_23645: HAMP domain-containing protein [K05876]
  C2U52_26540: HAMP domain-containing protein [K05877]
  C2U52_11825: PAS domain S-box protein [K03776]
  C2U52_13855: PAS domain S-box protein [K03776]
  C2U52_23160: hypothetical protein [K03776]
  C2U52_26580: chemotaxis protein CheW [K03408]
  C2U52_26585: chemotaxis protein CheA [K03407; EC 2.7.13.3]
  C2U52_26525: chemotaxis protein CheY [K03413]
  C2U52_26530: chemotaxis response regulator protein-glutamate methylesterase [K03412; EC 3.1.1.61, 3.5.1.44]
  C2U52_17535: chemotaxis protein CheV [K03415]
  C2U52_16685: sensor histidine kinase [K13040; EC 2.7.13.3]
  C2U52_16680: DNA-binding response regulator [K13041]
  C2U52_16700: tetrathionate reductase subunit TtrA [K08357]
  C2U52_16690: tetrathionate reductase subunit TtrB [K08358]
  C2U52_16695: tetrathionate reductase subunit TtrC [K08359]
  artP (C2U52_28910): amino acid ABC transporter ATP-binding protein [K10004; EC 7.4.2.1]
  C2U52_28905: amino acid ABC transporter permease [K10002]
  C2U52_28900: amino acid ABC transporter permease [K10003]
  C2U52_28895: amino acid ABC transporter substrate-binding protein [K10001]
  C2U52_10375: cAMP-activated global transcriptional regulator CRP [K10914]
  C2U52_23945: enoyl-CoA hydratase [K13816]
  C2U52_22540: glutaminase [K01425; EC 3.5.1.2]
  C2U52_24745: cytochrome ubiquinol oxidase subunit I [K00425; EC 7.1.1.7]
  C2U52_24775: cytochrome ubiquinol oxidase subunit I [K00425; EC 7.1.1.7]
  C2U52_28605: cytochrome bd-I ubiquinol oxidase subunit I [K00425; EC 7.1.1.7]
  C2U52_23510: cytochrome ubiquinol oxidase subunit I [K00425; EC 7.1.1.7]
  cydB (C2U52_24750): cytochrome d ubiquinol oxidase subunit II [K00426; EC 7.1.1.7]
  C2U52_24770: cytochrome d ubiquinol oxidase subunit II [K00426; EC 7.1.1.7]
  cydB (C2U52_28600): cytochrome d ubiquinol oxidase subunit II [K00426; EC 7.1.1.7]
  cydB (C2U52_23515): cytochrome d ubiquinol oxidase subunit II [K00426; EC 7.1.1.7]
  C2U52_28595: cytochrome bd-I oxidase subunit CydX [K00424; EC 7.1.1.7]
  C2U52_12340: outer membrane channel protein TolC [K12340]
  C2U52_18310: polysaccharide export protein Wza [K01991]
  C2U52_18315: low molecular weight protein-tyrosine-phosphatase Wzb [K25307; EC 3.1.3.48]
  C2U52_18320: tyrosine-protein kinase Wzc [K16692; EC 2.7.10.3]
  C2U52_07205: UDP-N-acetylglucosamine 2-epimerase (non-hydrolyzing) [K01791; EC 5.1.3.14]
  C2U52_07200: UDP-N-acetyl-D-mannosamine dehydrogenase [K02472; EC 1.1.1.336]
  C2U52_28420: acyl-CoA thioesterase [K01051; EC 3.1.1.11]
  C2U52_19830: anti-sigma-28 factor FlgM [K02398]

[Compounds on the reference map, across all species]
Oxygen; Orthophosphate; L-Glutamate; D-Glucose; Manganese; Oxaloacetate; Zinc cation; Succinate; L-Aspartate; L-Glutamine; Copper; Nitrite; D-Glucose 6-phosphate; Fumarate; (S)-Malate; Citrate; Acetoacetate; CO; Potassium cation; Nitrate; Hydrogen; Nickel; Magnesium cation; Ubiquinone; Nitric oxide; L-Noradrenaline; Nitrogen; L-Adrenaline; Menaquinone; L-Fucose; Trimethylamine N-oxide; Bacitracin; Tetrathionate; (3R)-3-Hydroxydodecanoyl-[acyl-carrier protein]; 2-Demethylmenaquinone; Fe-enterobactin; Vancomycin; Lead; Polymyxin B; N-(3-(S)-Hydroxybutyryl)homoserine lactone; 3-Hydroxy-palmitic acid methyl ester; Ramoplanin A2; Colistin sulfate; Fe3+; AI-2; 3',5'-Cyclic diGMP; CAI-1; 12-Methyltetradecanoic acid; cis-11-Methyl-2-dodecenoic acid; AIP-1; CSP; AIP-2; AIP-3; AIP-4; AgrD1 peptide

[Related pathways]
  Oxidative phosphorylation; Peptidoglycan biosynthesis; Nitrogen metabolism; Bacterial chemotaxis; Flagellar assembly; Bacterial secretion system
